Inorganic Ion Transport and Metabolism in an organism or community that the file does not name
Subsystem of bg11-EX_photon_e:127.48-EX_fe2_e:6.61eminus05-EX_fe3_e:6.02eminus05-deletion_IsiA_24h_30Context_Model (extrevaro/e-merlin), a genome-scale metabolic model of an organism or community that the file does not name. It holds 12 reactions and 47 genes.
The model file names no subsystems; reactions are grouped by the subsystem or pathway that their identifiers have in BiGG, VMH, KEGG or MetaCyc, so a group may be only a fragment of its pathway.

reaction | equation | compartment | EC | gene rule | PMID
O2 transport via diffusion (periplasm) | O2 [periplasm] <-> O2 [cytosol] | several | - | - | -
Potassium transport in via proton symport (periplasm) | H+ [periplasm] + Potassium [periplasm] -> H+ [cytosol] + Potassium [cytosol] | several | - | SGL_RS09315 and SGL_RS13035 and SGL_RS16795 | -
Sulfate transport via ABC system (periplasm) | H2O [cytosol] + ATP C10H12N5O13P3 [cytosol] + Sulfate [periplasm] -> ADP C10H12N5O10P2 [cytosol] + H+ [cytosol] + Phosphate [cytosol] + Sulfate [cytosol] | several | 3.6.3.25 | SGL_RS17140 and SGL_RS17150 and SGL_RS17155 and SGL_RS17160 | -
Molybdate transport via ABC system (periplasm) | H2O [cytosol] + ATP C10H12N5O13P3 [cytosol] + Molybdate [periplasm] -> ADP C10H12N5O10P2 [cytosol] + H+ [cytosol] + Phosphate [cytosol] + Molybdate [cytosol] | several | 3.6.3.29 | SGL_RS16430 and SGL_RS16435 | -
Iron (II) transport via ABC system (periplasm) | H2O [cytosol] + ATP C10H12N5O13P3 [cytosol] + Fe2+ [periplasm] -> ADP C10H12N5O10P2 [cytosol] + H+ [cytosol] + Phosphate [cytosol] + Fe2+ [cytosol] | several | - | SGL_RS05125 | -
Iron (III) transport via ABC system (periplasm to cytoplasm) | H2O [cytosol] + ATP C10H12N5O13P3 [cytosol] + Iron (Fe3+) [periplasm] -> ADP C10H12N5O10P2 [cytosol] + H+ [cytosol] + Phosphate [cytosol] + Iron (Fe3+) [cytosol] | several | 3.6.3.30 | (SGL_RS03245 and SGL_RS10355 and SGL_RS12585 and SGL_RS15495) or (SGL_RS09035 and SGL_RS09040 and SGL_RS09045 and SGL_RS10355) | -
Sodium transport out via proton antiport (cytoplasm to periplasm) | H+ [periplasm] + Sodium [cytosol] <-> H+ [cytosol] + Sodium [periplasm] | several | - | SGL_RS04015 or SGL_RS08850 or SGL_RS11825 or SGL_RS14155 or SGL_RS14400 or SGL_RS14920 | -
Magnesium (Mg+2) ABC transporter (ubtake, periplasm) | H2O [cytosol] + ATP C10H12N5O13P3 [cytosol] + Magnesium [periplasm] -> ADP C10H12N5O10P2 [cytosol] + H+ [cytosol] + Phosphate [cytosol] + Magnesium [cytosol] | several | 3.6.3.2 | SGL_RS06105 and SGL_RS13435 | -
Cobalt II transport via ABC system periplasm I | H2O [cytosol] + ATP C10H12N5O13P3 [cytosol] + Co2+ [periplasm] -> ADP C10H12N5O10P2 [cytosol] + H+ [cytosol] + Phosphate [cytosol] + Co2+ [cytosol] | several | - | SGL_RS08060 and SGL_RS10365 and SGL_RS13290 and SGL_RS14425 and SGL_RS14430 and SGL_RS14435 | -
Phosphate transport via ABC system (uptake, periplasm) | H2O [cytosol] + ATP C10H12N5O13P3 [cytosol] + Phosphate [periplasm] -> ADP C10H12N5O10P2 [cytosol] + H+ [cytosol] + 2 Phosphate [cytosol] | several | 3.6.3.27 | (SGL_RS08390 and SGL_RS08395 and SGL_RS08400 and SGL_RS08405) or (SGL_RS14180 and SGL_RS14185 and SGL_RS14190 and SGL_RS14195 and SGL_RS14200 and SGL_RS14205 and SGL_RS15060) | -
Zinc (Zn+2) ABC transporter, efflux (periplasm) | H2O [cytosol] + ATP C10H12N5O13P3 [cytosol] + Zinc [cytosol] -> ADP C10H12N5O10P2 [cytosol] + H+ [cytosol] + Phosphate [cytosol] + Zinc [periplasm] | several | 3.6.3.5 | SGL_RS16085 or SGL_RS16100 | -
Zinc (Zn+2) transport via ABC system (periplasm) | H2O [cytosol] + ATP C10H12N5O13P3 [cytosol] + Zinc [periplasm] -> ADP C10H12N5O10P2 [cytosol] + H+ [cytosol] + Phosphate [cytosol] + Zinc [cytosol] | several | 3.6.3.5 | SGL_RS04620 and SGL_RS04625 and SGL_RS04630 | -

Genes: SGL_RS09315, SGL_RS13035, SGL_RS16795, SGL_RS17140, SGL_RS17150, SGL_RS17155, SGL_RS17160, SGL_RS16085, SGL_RS16100, SGL_RS16430, SGL_RS16435, SGL_RS05125, SGL_RS03245, SGL_RS10355, SGL_RS12585, SGL_RS15495, SGL_RS09035, SGL_RS09040, SGL_RS09045, SGL_RS04015, SGL_RS08850, SGL_RS11825, SGL_RS14155, SGL_RS14400, SGL_RS14920, SGL_RS06105, SGL_RS13435, SGL_RS04620, SGL_RS04625, SGL_RS04630, SGL_RS08060, SGL_RS10365, SGL_RS13290, SGL_RS14425, SGL_RS14430, SGL_RS14435, SGL_RS08390, SGL_RS08395, SGL_RS08400, SGL_RS08405, SGL_RS14180, SGL_RS14185, SGL_RS14190, SGL_RS14195, SGL_RS14200, SGL_RS14205, SGL_RS15060